Glycolysis/gluconeogenesis in Haemophilus influenzae R2866
Subsystem of AGORA2 Haemophilus influenzae R2866, a genome-scale metabolic model of Haemophilus influenzae R2866, version 2.01. It holds 22 reactions and 20 genes.
Reactions are grouped by the subsystem they have in other AGORA2 strains.

1. Acetyl Coenzyme A Synthetase, EC 6.2.1.1
   Acetate + ATP + CoA => Acetyl-CoA + AMP + Diphosphate  (cytoplasm)
   Rhea 23179; KEGG R00235; MetaNetX MNXR95413

2. pyruvate dehydrogenase (dihydrolipoamide) reversible, EC 2.3.1.12
   S-Acetyldihydrolipoamide + CoA <=> Acetyl-CoA + dihydrolipoamide  (cytoplasm)
   Genes: R2866_RS04120
   MetaNetX MNXR55828

3. pyruvate dehydrogenase (dihydrolipoamide dehydrogenase), EC 1.8.1.4
   dihydrolipoamide + NAD+ => H+ + lipoamide + NADH  (cytoplasm)
   Genes: R2866_RS04115 or R2866_RS04115
   MetaNetX MNXR55548

4. Enolase, EC 4.2.1.11
   D-Glycerate 2-phosphate <=> H2O + Phosphoenolpyruvate  (cytoplasm)
   Genes: 262728.5.412_3.peg
   Rhea 10167; KEGG R00658; MetaNetX MNXR97932

5. Pyruvate Kinase, EC 2.7.1.40
   ADP + H+ + Phosphoenolpyruvate => ATP + Pyruvate  (cytoplasm)
   Genes: 262728.5.771_36.peg
   Rhea 18160; KEGG R00200; MetaNetX MNXR103371

6. L-Lactate Dehydrogenase, EC 1.1.1.27
   L-lactate + NAD+ <=> H+ + NADH + Pyruvate  (cytoplasm)
   Genes: R2866_RS03570
   Rhea 23447; KEGG R00703; MetaNetX MNXR101040

7. fructose-1-phosphate kinase, EC 2.7.1.56
   ATP + D-Fructose 1-phosphate => ADP + D-Fructose 1,6-bisphosphate + H+  (cytoplasm)
   Genes: R2866_RS00640 and unknown gene
   MetaNetX MNXR2301

8. Fructose-Bisphosphate Aldolase, EC 4.1.2.13
   D-Fructose 1,6-bisphosphate <=> Dihydroxyacetone phosphate + Glyceraldehyde 3-phosphate  (cytoplasm)
   Genes: 262728.5.1801_5.peg
   Rhea 14732; KEGG R01068; MetaNetX MNXR99459

9. Triose-Phosphate Isomerase, EC 5.3.1.1
   Dihydroxyacetone phosphate <=> Glyceraldehyde 3-phosphate  (cytoplasm)
   Genes: 262728.5.66_45.peg
   KEGG R01015; MetaNetX MNXR104918

10. Glyceraldehyde-3-Phosphate Dehydrogenase, EC 1.2.1.12, 1.2.1.59
   Glyceraldehyde 3-phosphate + NAD+ + phosphate <=> 3-Phospho-D-glyceroyl phosphate + H+ + NADH  (cytoplasm)
   Genes: 262728.5.1182_11.peg
   Rhea 10303; KEGG R01061; MetaNetX MNXR100040

11. Phosphoglycerate Kinase, EC 2.7.2.3
   3-Phospho-D-glycerate + ATP <=> 3-Phospho-D-glyceroyl phosphate + ADP  (cytoplasm)
   Genes: 262728.5.1802_30.peg
   Rhea 14804; KEGG R01512; MetaNetX MNXR102538

12. Fructose-Bisphosphatase, EC 3.1.3.11
   D-Fructose 1,6-bisphosphate + H2O => D-Fructose 6-phosphate + phosphate  (cytoplasm)
   Genes: 262728.5.55_10.peg or 262728.5.695_8.peg
   MetaNetX MNXR99465

13. beta-D-Glucose 6-phosphate ketol-isomerase, EC 5.3.1.9
   beta-D-glucose 6-phosphate <=> D-Fructose 6-phosphate  (cytoplasm)
   Genes: R2866_RS05560
   MetaNetX MNXR82946

14. Phosphofructokinase, EC 2.7.1.11
   ATP + D-Fructose 6-phosphate => ADP + D-Fructose 1,6-bisphosphate + H+  (cytoplasm)
   Genes: 262728.5.461_22.peg
   MetaNetX MNXR102507

15. Glucose-6-Phosphate Isomerase, EC 5.3.1.9
   D-Glucose 6-phosphate <=> D-Fructose 6-phosphate  (cytoplasm)
   Genes: 262728.5.767_27.peg
   MetaNetX MNXR102535

16. aldose 1-epimerase (glucose), reversible, EC 5.1.3.3
   beta D-glucose <=> D-glucose  (cytoplasm)
   Genes: R2866_RS04545 or R2866_RS07895
   MetaNetX MNXR93728

17. Hexokinase (D-Glucose:ATP), EC 2.7.1.1, 2.7.1.2
   ATP + D-glucose => ADP + D-Glucose 6-phosphate + H+  (cytoplasm)
   Rhea 17828; KEGG R00299; MetaNetX MNXR100612

18. alpha-D-Glucose 6-phosphate ketol-isomerase, EC 5.3.1.9
   D-Glucose 6-phosphate <=> beta-D-glucose 6-phosphate  (cytoplasm)
   Genes: R2866_RS05560
   MetaNetX MNXR69084

19. Phosphoglucomutase, EC 5.4.2.2, 5.4.2.5, 5.4.2.8
   D-Glucose 1-phosphate <=> D-Glucose 6-phosphate  (cytoplasm)
   KEGG R08639; MetaNetX MNXR102548

20. glucose-1-phosphate adenylyltransferase, EC 2.7.7.27
   ATP + D-Glucose 1-phosphate + H+ => ADP alpha-D-glucoside(2-) + Diphosphate  (cytoplasm)
   Genes: unknown gene and R2866_RS05220
   MetaNetX MNXR33815

21. Phosphofructokinase, EC 2.7.1.11
   ATP + D-Tagatose 6-phosphate => ADP + H+ + D-Tagatose 1,6-biphosphate  (cytoplasm)
   Genes: (unknown gene and R2866_RS00640) or R2866_RS07025
   MetaNetX MNXR4173

22. Phosphoglycerate Mutase, EC 5.4.2.1, 5.4.2.11, 5.4.2.12
   D-Glycerate 2-phosphate <=> 3-Phospho-D-glycerate  (cytoplasm)
   Genes: 262728.5.220_33.peg
   Rhea 15904; KEGG R01518; MetaNetX MNXR102547

Genes: 262728.5.412_3.peg, 262728.5.1801_5.peg, 262728.5.55_10.peg, 262728.5.695_8.peg, R2866_RS00640, R2866_RS05560, R2866_RS04545, R2866_RS07895, 262728.5.1182_11.peg, R2866_RS05220, R2866_RS03570, R2866_RS04120, R2866_RS04115, 262728.5.461_22.peg, R2866_RS07025, 262728.5.767_27.peg, 262728.5.1802_30.peg, 262728.5.220_33.peg, 262728.5.771_36.peg, 262728.5.66_45.peg